AGORA2 Streptococcus pneumoniae GA44128: Reactions with no subsystem
Organism: Streptococcus pneumoniae GA44128
4 reactions and 5 genes.

1. ATP synthase (four protons for one ATP), EC 3.6.3.14
   ADP [cytosol] + 4 H+ [extracellular space] + phosphate [cytosol] → ATP [cytosol] + H2O [cytosol] + 3 H+ [cytosol]
   Genes: CN71_RS10330 and unknown genes and CN71_RS10320 and CN71_RS10325 and CN71_RS10310 and CN71_RS10315 and unknown gene
   MetaNetX MNXR81785

2. Trimethylamine N-oxide reductase (menaquinol 8), EC 1.6.6.9
   H+ + Menaquinol 8 + Trimethylamine N-oxide → H2O + Menaquinone 8 + trimethylamine  (cytosol)
   MetaNetX MNXR26708

3. bio1
   0.0079397 10-Formyltetrahydrofolate + 0.0079397 2-Demethylmenaquinone 8 + 0.0079397 5-Methyltetrahydrofolate + 0.0079397 acyl carrier protein + 0.0018061 Peptidoglycan polymer (n subunits) + 0.0079397 Adenosylcobalamin + 0.0018061 Anteisoheptadecanoyllipoteichoic acid (n=24), linked, unsubstituted + 0.0018061 Anteisoheptadecanoyllipoteichoic acid (n=24), linked, N-acetyl-D-glucosamine + 0.0018061 Anteisoheptadecanoyllipoteichoic acid (n=24), linked, D-alanine substituted + 0.0018061 Anteisoheptadecanoyllipoteichoic acid (n=24), linked, glucose substituted + 0.26756 L-alanine + 0.0079397 S-Adenosyl-L-methionine + 0.1934 L-arginine + 0.14833 L-asparagine + 0.14833 L-aspartate + 41.2914 ATP + 0.0079397 calcium(2+) + 0.0079397 Chloride + 0.0085871 cardiolipin (tetraoctadecanoyl, n-C18:0) + 0.0085871 cardiolipin (14-methyl-hexadecanoyl, anteiso-C17) + 0.0085871 cardiolipin (15-methyl-hexadecanoyl, iso-C17) + 0.0079397 CoA + 0.0079397 Co2+ + 0.026124 CTP + 0.0079397 Cu2+ + 0.056954 L-cysteine + 0.016206 dATP + 0.01067 dCTP + 0.01067 dGTP + DNA replication + 0.016206 dTTP + 0.0079397 FAD + 0.0079397 Fe2+ + 0.0079397 Fe3+ + 0.261 L-glutamine + 0.261 L-glutamate + 0.40933 Glycine + 0.0018061 glycerol teichoic acid (n=45), linked, unsubstituted + 0.0018061 glycerol teichoic acid (n=45), linked, D-ala substituted + 0.0018061 glycerol teichoic acid (n=45), linked, glucose substituted + 0.0079397 Reduced glutathione + 0.042403 GTP + 41.257 H+ + 0.081948 L-histidine + 0.0018061 Isoheptadecanoyllipoteichoic acid (n=24), linked, unsubstituted + 0.0018061 Isoheptadecanoyllipoteichoic acid (n=24), linked, N-acetyl-D-glucosamine + 0.0018061 Isoheptadecanoyllipoteichoic acid (n=24), linked, D-alanine substituted + 0.0018061 Isoheptadecanoyllipoteichoic acid (n=24), linked, glucose substituted + 0.27043 L-isoleucine + 0.0079397 potassium + 0.34746 L-leucine + 0.3237 L-lysine + 0.1135 L-methionine + 0.0079397 magnesium + 0.0079397 Mn2+ + 0.0079397 Menaquinone 8 + 0.0079397 NAD+ + 0.0079397 NADP+ + 0.0085871 phosphatidylethanolamine (dioctadecanoyl, n-C18:0) + 0.0085871 Phosphatidylethanolamine (14-methyl-hexadecanoyl, anteiso-C17) + 0.0085871 Phosphatidylethanolamine (15-methyl-hexadecanoyl, iso-C17) + 0.0085871 Phosphatidylglycerol (dioctadecanoyl, n-C18:0) + 0.0085871 Phosphatidylglycerol (14-methyl-hexadecanoyl, anteiso-C17) + 0.0085871 Phosphatidylglycerol (15-methyl-hexadecanoyl, iso-C17) + 0.17619 L-phenylalanine + 0.0079397 Protoheme + 0.16103 L-proline + Protein biosynthesis + 0.0079397 Putrescine + 0.0079397 Pyridoxal 5-phosphate + 0.0079397 Ubiquinone-8 + 0.0079397 Riboflavin + RNA transcription + 0.21675 L-serine + 0.0079397 Siroheme + 0.0079397 sulfate + 0.0079397 Spermidine + 0.0018061 Stearoyllipoteichoic acid (n=24), linked, unsubstituted + 0.0018061 Stearoyllipoteichoic acid (n=24), linked, N-acetyl-D-glucosamine + 0.0018061 Stearoyllipoteichoic acid (n=24), linked, D-alanine substituted + 0.0018061 Stearoyllipoteichoic acid (n=24), linked, glucose substituted + 0.0018061 minor teichoic acid (acetylgalactosamine glucose phosphate, n=30) + 0.0079397 5,6,7,8-Tetrahydrofolate + 0.0079397 Thiamine diphosphate + 0.18684 L-threonine + 0.054496 L-tryptophan + 0.11104 L-tyrosine + 0.0018061 Undecaprenyl diphosphate + 0.028225 UTP + 0.30772 L-valine + 0.0079397 Zinc → 0.0072242 Peptidoglycan polymer (n-1 subunits) + 41.257 ADP + 0.0079397 apoprotein + Produced biomass + 0.0079397 Cobinamide + 0.0079397 5,6-Dimethylbenzimidazole + 45.354 H2O + 41.2491 phosphate + 0.1849 Diphosphate  (cytosol)

4. Trimethylamine N-oxide reductase (demethylmenaquinol 8), EC 1.6.6.9
   2-Demethylmenaquinol 8 + H+ + Trimethylamine N-oxide → 2-Demethylmenaquinone 8 + H2O + trimethylamine  (cytosol)
   MetaNetX MNXR26771